AGORA2 Escherichia coli 2534 86: Arginine and proline metabolism
Organism: Escherichia coli 2534 86
45 reactions and 75 genes.

- 1-Pyrroline-4-hydroxy-2-carboxylate + H2O + H+ <=> 2,5-Dioxopentanoate + Ammonium in the cytosol. 1-Pyrroline-4-hydroxy-2-carboxylate aminohydrolase (decyclizing) (EC 3.5.4.22), encoded by EC253486_RS20535. MetaNetX MNXR93752.
- 5-Deoxyadenosine + H2O => 5-deoxyribose + Adenine in the cytosol. 5-deoxyadenosine nuclosidase, no gene assigned.
- trans-Aconitate + S-Adenosyl-L-methionine => E-3-carboxy-2-pentenedioate 6-methyl ester + S-Adenosyl-L-homocysteine in the cytosol. Trans-aconitate methyltransferase (EC 2.1.1.144), encoded by EC253486_RS14370 or WP_001286552.1. MetaNetX MNXR441.
- S-Adenosyl-L-methionine + [Myeline basic protein] L-arginine <=> S-Adenosyl-L-homocysteine + H+ + [Myeline basic protein] N(omega)-methyl-L-arginine in the cytosol. S-Adenosyl-L-methionine:[myelin-basic-protein]-arginine N-omega methyltransferase, encoded by WP_000096053.1.
- N(2)-acetyl-L-ornithine + 2-Oxoglutarate <=> 2-acetamido-5-oxopentanoate + L-glutamate in the cytosol. acetylornithine transaminase (EC 2.6.1.11), encoded by 754079.3.5157_7.peg. MetaNetX MNXR30610.
- ATP + L-glutamate => ADP + L-Glutamate 5-phosphate in the cytosol. glutamate 5-kinase (EC 2.7.2.11), encoded by 754079.3.672.peg. MetaNetX MNXR32778.
- L-Glutamate 5-phosphate + H+ + NADPH <=> L-Glutamate 5-semialdehyde + NADP+ + phosphate in the cytosol. Glutamate-5-semialdehyde dehydrogenase, reversible (EC 1.2.1.41), encoded by 754079.3.673.peg. MetaNetX MNXR2454.
- N(2)-acetyl-L-ornithine + L-glutamate <=> N-acetyl-L-glutamate(2-) + Ornithine in the cytosol. ornithine transacetylase (EC 2.3.1.35), encoded by 754079.3.5156.peg. MetaNetX MNXR32051.
- N-acetyl-L-glutamate(2-) + ATP => N-acetyl-L-gamma-glutamyl phosphate(3-) + ADP in the cytosol. acetylglutamate kinase (EC 2.7.2.8), encoded by (EC253486_RS01615 or WP_001309895.1) or (EC253486_RS01615 or WP_001309895.1). MetaNetX MNXR382.
- 4-Aminobutanoate + L-arginine <=> 4-Guanidinobutanoate + Ornithine in the cytosol. L-Arginine:glycine amidinotransferase, encoded by EC253486_RS18455 or EC253486_RS09010 or EC253486_RS01675 or EC253486_RS22635.
- 4-Guanidinobutanoate + H2O <=> 4-Aminobutanoate + Urea in the cytosol. 4-Guanidinobutanoate amidinohydrolase, encoded by EC253486_RS20875 or WP_001299008.1.
- H2O + 2 H+ + Urea => CO2 + 2 Ammonium in the cytosol. urease (EC 3.5.1.5), encoded by (EC253486_RS17270 and EC253486_RS17280 and EC253486_RS17275) or ((EC253486_RS17265 or WP_000966485.1) and (WP_001142973.1 or EC253486_RS17260) and EC253486_RS17285 and (EC253486_RS17255 or WP_001021388.1)). MetaNetX MNXR84402.
- S-Adenosyl-L-methionine + H+ => S-Adenosylmethioninamine + CO2 in the cytosol. Adenosylmethionine Decarboxylase (EC 4.1.1.50), encoded by EC253486_RS22115. Rhea 15984; KEGG R00178; MetaNetX MNXR95455.
- Allophanate + H2O + 3 H+ => 2 CO2 + 2 Ammonium in the cytosol. allophanate hydrolase (EC 3.5.1.54), encoded by EC253486_RS19140 and EC253486_RS19135. MetaNetX MNXR81667.
- 4-Guanidinobutanamide + H2O => 4-Guanidinobutanoate + Ammonium in the cytosol. amidase (EC 3.5.1.4), encoded by EC253486_RS21525. MetaNetX MNXR81677.
- H2O + 2-Phenylacetamide => Ammonium + phenylacetate in the cytosol. amidase (EC 3.5.1.4), encoded by EC253486_RS21525. MetaNetX MNXR81678.
- Acetamide + H2O => Acetate + Ammonium in the cytosol. amidase (EC 3.5.1.4), encoded by EC253486_RS21525. MetaNetX MNXR81680.
- Acrylamide + H2O => acrylate + Ammonium in the cytosol. amidase (EC 3.5.1.4), encoded by EC253486_RS21525. MetaNetX MNXR81681.
- L-arginine + H+ => agmatinium(2+) + CO2 in the cytosol. arginine decarboxylase (EC 4.1.1.19), encoded by EC253486_RS00635 or EC253486_RS06725 or (WP_001344776.1 or WP_000978647.1). MetaNetX MNXR778.
- agmatinium(2+) + H2O => Putrescine + Urea in the cytosol. agmatinase (EC 3.5.3.11), encoded by EC253486_RS06735 or WP_000105566.1. MetaNetX MNXR558.
- Putrescine + Spermidine <=> trimethylenediaminium + Homospermidine in the cytosol. Spermidine:putrescine 4-aminobutyltransferase, encoded by EC253486_RS01715 or WP_001345133.1.
- 2 Putrescine <=> Homospermidine + Ammonium in the cytosol. Putrescine:putrescine 4-aminobutyltransferase (ammonia-forming), encoded by EC253486_RS01715 or WP_001345133.1.
- 2-Oxoglutarate + Putrescine => 4-Aminobutanal + L-glutamate in the cytosol. Putrescine Transaminase (EC 2.6.1.29), encoded by WP_001297164.1 or EC253486_RS05995. MetaNetX MNXR32288.
- L-arginine <=> D-arginine in the cytosol. Arginine racemase, encoded by EC253486_RS09690 or EC253486_RS02200.
- L-arginine + Succinyl-CoA => CoA + H+ + N2-Succinyl-L-arginine in the cytosol. Arginine succinyltransferase (EC 2.3.1.109), encoded by EC253486_RS12965 or WP_000989414.1. MetaNetX MNXR879.
- 2 H2O + 2 H+ + N2-Succinyl-L-arginine => CO2 + 2 Ammonium + N2-Succinyl-L-ornithine in the cytosol. Succinylarginine dihydrolase (EC 2.6.1.69), encoded by EC253486_RS12975 or WP_000995004.1. MetaNetX MNXR84149.
- 2-Oxoglutarate + N2-Succinyl-L-ornithine => L-glutamate + N2-Succinyl-L-glutamate 5-semialdehyde in the cytosol. Succinylornithine transaminase (EC 2.6.1.81), encoded by EC253486_RS12960. MetaNetX MNXR32423.
- H2O + NAD+ + N2-Succinyl-L-glutamate 5-semialdehyde => 2 H+ + NADH + N2-Succinyl-L-glutamate in the cytosol. Succinylglutamic semialdehyde dehydrogenase (EC 1.2.1.71), encoded by EC253486_RS12970. MetaNetX MNXR4831.
- H2O + N2-Succinyl-L-glutamate => L-glutamate + Succinate in the cytosol. Succinylglutamate desuccinylase (EC 3.5.1.96), encoded by (WP_000368506.1 or EC253486_RS12980) or (EC253486_RS12980 or WP_000368506.1). MetaNetX MNXR32394.
- ATP + CO2 + Ammonium => ADP + Carbamoyl phosphate + 2 H+ in the cytosol. Carbamate kinase, encoded by WP_000661651.1 or EC253486_RS20950 or WP_000855355.1 or EC253486_RS20005.
- N(2)-acetyl-L-ornithine + Carbamoyl phosphate => N-Acetyl-L-citrulline + phosphate in the cytosol. N-acetylornithine carbamoyltransferase (EC 2.1.3.9), encoded by EC253486_RS06785 or WP_000087299.1 or EC253486_RS09005 or WP_000098614.1. MetaNetX MNXR8742.
- creatinine + H2O + H+ <=> N-Methylhydantoin + Ammonium in the cytosol. Creatinine iminohydrolase, encoded by EC253486_RS15505 or WP_001176295.1.
- 2-Oxoglutarate + erythro-4-hydroxy-L-glutamate(1-) => 4-hydroxy-2-oxoglutarate(2-) + L-glutamate in the cytosol. L-Erythro-4-Hydroxyglutamate:2-Oxoglutarate Aminotransferase (EC 2.6.1.1), encoded by EC253486_RS17955 or WP_000462687.1. MetaNetX MNXR33771.
- 4-hydroxy-2-oxoglutarate(2-) <=> glyoxylate + Pyruvate in the cytosol. 2-dehydro-3-deoxy-phosphogluconate aldolase (EC 4.1.2.14), encoded by (EC253486_RS12485 and (EC253486_RS06775 or EC253486_RS12485)) or (EC253486_RS12485 or EC253486_RS06775). MetaNetX MNXR1487.
- gamma-glutamyl-gamma-butyraldehyde + H2O + NADP+ <=> gamma-glutamyl-gamma aminobutyric acid + 2 H+ + NADPH in the cytosol. gamma-glutamyl-gamma aminobutyric acid dehydrogenase (EC 1.2.1.-), encoded by EC253486_RS15385 or (WP_000799956.1 or EC253486_RS04330 or WP_001289165.1). MetaNetX MNXR2598.
- gamma-glutamyl-gamma-butyraldehyde + H2O + NAD+ <=> gamma-glutamyl-gamma aminobutyric acid + 2 H+ + NADH in the cytosol. Gamma-glutamyl-gamma aminobutyric acid dehydrogenase, NAD (EC 1.2.1.-), encoded by EC253486_RS15385 or (WP_001289165.1 or WP_000799956.1 or EC253486_RS04330). MetaNetX MNXR85589.
- 5-Methylthioadenosine + H2O => 5-Methylthio-D-ribose + Adenine in the cytosol. methylthioadenosine nucleosidase (EC 3.2.2.16), encoded by EC253486_RS21930 and EC253486_RS21930. MetaNetX MNXR3638.
- NADP+ + L-proline <=> 1-Pyrroline-5-carboxylate + 2 H+ + NADPH in the cytosol. L-ProlineNADP+ 5-oxidoreductase (EC 1.5.1.2), encoded by WP_001295331.1 or EC253486_RS20660. MetaNetX MNXR7299.
- NAD+ + L-proline => 1-Pyrroline-5-carboxylate + 2 H+ + NADH in the cytosol. L-ProlineNAD+ 5-Oxidoreductase (EC 1.5.1.2, 1.5.99.8), encoded by EC253486_RS20660 or WP_001295331.1. Rhea 14108; KEGG R01248; MetaNetX MNXR102303.
- FAD + L-proline => 1-Pyrroline-5-carboxylate + FADH2 + H+ in the cytosol. Proline Dehydrogenase (EC 1.5.-.-, 1.5.99.8), encoded by EC253486_RS17380. KEGG R10507; MetaNetX MNXR103187.
- trans-4-hydroxy-L-proline + FAD <=> L-1-Pyrroline-3-hydroxy-5-carboxylate + FADH2 + H+ in the cytosol. Proline dehydrogenase (trans-4-Hydroxy-L-proline) (EC 1.5.99.8), encoded by EC253486_RS17380. MetaNetX MNXR85051.
- Glutathionylspermidine + H2O => Reduced glutathione + Spermidine in the cytosol. Glutathionylspermidine amidase (EC 3.5.1.78), encoded by EC253486_RS06355. MetaNetX MNXR2822.
- ATP + Reduced glutathione + Spermidine => ADP + Glutathionylspermidine + H+ + phosphate in the cytosol. Glutathionylspermidine synthetase (EC 6.3.1.8), encoded by EC253486_RS06355. MetaNetX MNXR2823.
- Acetyl-CoA + Spermidine => N(1)-acetylspermidinium(2+) + CoA + H+ in the cytosol. Spermidine acetyltransferase (EC 2.3.1.57), encoded by WP_001138581.1 or EC253486_RS13945. MetaNetX MNXR104491.
- Acetyl-CoA + Spermidine => CoA + H+ + N(8)-acetylspermidinium(2+) in the cytosol. Spermidine acetyltransferase (N8) (EC 2.3.1.57, 2.6.1.29), encoded by EC253486_RS13945 or WP_001138581.1. MetaNetX MNXR104492.

Genes: EC253486_RS20535, EC253486_RS20875, WP_001299008.1, EC253486_RS01615, WP_001309895.1, EC253486_RS06785, WP_000087299.1, EC253486_RS09005, WP_000098614.1, EC253486_RS14370, WP_001286552.1, 754079.3.5157_7.peg, EC253486_RS22115, EC253486_RS06735, WP_000105566.1, EC253486_RS19140, EC253486_RS19135, EC253486_RS21525, EC253486_RS18455, EC253486_RS09010, EC253486_RS01675, EC253486_RS22635, EC253486_RS00635, EC253486_RS06725, WP_001344776.1, WP_000978647.1, EC253486_RS09690, EC253486_RS02200, EC253486_RS12965, WP_000989414.1, WP_000661651.1, EC253486_RS20950, WP_000855355.1, EC253486_RS20005, EC253486_RS15505, WP_001176295.1, EC253486_RS12485, EC253486_RS06775, EC253486_RS17955, WP_000462687.1, 754079.3.673.peg, EC253486_RS15385, WP_000799956.1, EC253486_RS04330, WP_001289165.1, 754079.3.672.peg, EC253486_RS06355, WP_000096053.1, EC253486_RS21930, 754079.3.5156.peg, WP_001295331.1, EC253486_RS20660, EC253486_RS17380, EC253486_RS01715, WP_001345133.1, WP_001297164.1, EC253486_RS05995, EC253486_RS12975, WP_000995004.1, WP_000368506.1, EC253486_RS12980, EC253486_RS12970, EC253486_RS12960, WP_001138581.1, EC253486_RS13945, EC253486_RS17270, EC253486_RS17280, EC253486_RS17275, EC253486_RS17265, WP_000966485.1, WP_001142973.1, EC253486_RS17260, EC253486_RS17285, EC253486_RS17255, WP_001021388.1